One subsystem of output_orthofinder_from_IAI1 (PaulineGHG/aucomana), a genome-scale metabolic model of an organism or community that the file does not name: 6 reactions and 1 gene.

1. methionine aminopeptidase
   an N-terminal-L-methionyl-L-alanyl-[protein] + H2O → an N-terminal L-alanyl-[protein] + L-methionine  (cytosol)
   Genes: EcHS_A0170

2. methionine aminopeptidase
   an N-terminal-L-methionyl-L-cysteinyl-[protein] + H2O → an N-terminal L-cysteinyl-[protein] + L-methionine  (cytosol)
   Genes: EcHS_A0170

3. methionine aminopeptidase
   an N-terminal-L-methionyl-glycyl-[protein] + H2O → an N-terminal glycyl-[protein] + L-methionine  (cytosol)
   Genes: EcHS_A0170

4. methionine aminopeptidase
   an N-terminal-L-methionyl-L-seryl-[protein] + H2O → an N-terminal L-seryl-[protein] + L-methionine  (cytosol)
   Genes: EcHS_A0170

5. methionine aminopeptidase
   an N-terminal-L-methionyl-L-threonyl-[protein] + H2O → an N-terminal L-threonyl-[protein] + L-methionine  (cytosol)
   Genes: EcHS_A0170

6. methionine aminopeptidase
   an N-terminal-L-methionyl-L-valyl-[protein] + H2O → an N-terminal L-valyl-[protein] + L-methionine  (cytosol)
   Genes: EcHS_A0170

Subsystem: Ac/N-end rule pathway